Heme and Siroheme Biosynthesis in Polaromonas sp. JS666
Subsystem of Polaromonas_sp._JS666_SEED_model (yw595/SEED), a genome-scale metabolic model of Polaromonas sp. JS666. It holds 11 reactions and 11 genes.

1. L-glutamate-semialdehyde: NADP+, EC 1.2.1.70
   NADPH + H+ + L-Glutamyl-tRNA-Glu <-> NADP + L-Glutamate1-semialdehyde + tRNA-Glu  (cytosol)
   Genes: peg.3083

2. (S)-4-Amino-5-oxopentanoate 4,5-aminomutase, EC 5.4.3.8
   5-Aminolevulinate <-> L-Glutamate1-semialdehyde  (cytosol)
   Genes: peg.3270

3. Protoporphyrin ferro-lyase, EC 4.99.1.1
   Protoporphyrin + Fe2+ <-> Heme + 2 H+  (cytosol)
   Genes: peg.2593

4. 5-Aminolevulinate hydro-lyase(adding 5-aminolevulinate and, EC 4.2.1.24
   2 5-Aminolevulinate -> 2 H2O + H+ + Porphobilinogen  (cytosol)
   Genes: peg.3389

5. Porphobilinogen ammonia-lyase (polymerizing), EC 4.3.1.8
   H2O + 4 Porphobilinogen -> 4 NH3 + Hydroxymethylbilane  (cytosol)
   Genes: peg.5109

6. Hydroxymethylbilane hydro-lyase(cyclizing), EC 4.2.1.75
   Hydroxymethylbilane <-> H2O + UroporphyrinogenIII  (cytosol)
   Genes: peg.5110

7. Uroporphyrinogen-III carboxy-lyase, EC 4.1.1.37
   4 H+ + UroporphyrinogenIII <-> 4 CO2 + CoproporphyrinogenIII  (cytosol)
   Genes: peg.4337

8. Coproporphyrinogen:oxygen oxidoreductase(decarboxylating), EC 1.3.3.3
   O2 + 2 H+ + CoproporphyrinogenIII <-> 2 H2O + 2 CO2 + ProtoporphyrinogenIX  (cytosol)
   Genes: peg.2636

9. coproporphyrinogen-III:S-adenosyl-L-methionine, EC 1.3.99.22
   2 S-Adenosyl-L-methionine + CoproporphyrinogenIII <-> 2 CO2 + 2 L-Methionine + ProtoporphyrinogenIX + 2 5'-Deoxyadenosine  (cytosol)
   Genes: peg.3192

10. S-Adenosyl-L-methionine:uroporphyrin-III C-methyltransferase, EC 2.1.1.107
   2 S-Adenosyl-L-methionine + UroporphyrinogenIII <-> 2 S-Adenosyl-homocysteine + 2 H+ + Precorrin 2  (cytosol)
   Genes: (peg.1221) or (peg.5352)

11. Uroporphyrinogen I carboxy-lyase, EC 4.1.1.37
   4 H+ + UroporphyrinogenI <-> 4 CO2 + CoproporphyrinogenI  (cytosol)
   Genes: peg.4337